Amino sugar and nucleotide sugar metabolism in Rhodococcus equi 103S
Subsystem of KBase model GCF_000196695.1, a genome-scale metabolic model of Rhodococcus equi 103S. It holds 7 reactions and 8 genes.
The model file names no subsystems; reactions are grouped by the subsystem or pathway that their identifiers have in BiGG, VMH, KEGG or MetaCyc, so a group may be only a fragment of its pathway.

- NADP + UDP-MurNAc <-> NADPH + H+ + UDP-N-acetylglucosamine enolpyruvate in the cytosol. UDP-N-acetylmuramate:NADP+ oxidoreductase (EC 1.1.1.158, 1.3.1.98), encoded by REQ_RS18680.
- UDP-N-acetylglucosamine + Phosphoenolpyruvate <-> Phosphate + UDP-N-acetylglucosamine enolpyruvate in the cytosol. Phosphoenolpyruvate:UDP-N-acetyl-D-glucosamine 1-carboxyvinyl-transferase (EC 2.5.1.7), encoded by REQ_RS08620.
- H2O + Chitobiose -> 2 N-Acetyl-D-glucosamine in the cytosol. chitobiose N-acetylglucosaminohydrolase (EC 3.2.1.52), encoded by REQ_RS20110.
- Acetyl-CoA + D-Glucosamine1-phosphate -> CoA + H+ + N-Acetyl-D-glucosamine1-phosphate in the cytosol. Acetyl-CoA:D-glucosamine-1-phosphate N-acetyltransferase (EC 2.3.1.157), encoded by REQ_RS06140.
- UTP + N-Acetyl-D-glucosamine1-phosphate <-> PPi + UDP-N-acetylglucosamine in the cytosol. UTP:N-acetyl-alpha-D-glucosamine-1-phosphate uridylyltransferase (EC 2.7.7.23), encoded by REQ_RS06140.
- UDP-N-acetylglucosamine <-> UDP-N-acetyl-D-galactosamine in the cytosol. UDP-N-acetyl-D-glucosamine 4-epimerase (EC 5.1.3.2, 5.1.3.7), encoded by REQ_RS18510 and REQ_RS09830 and REQ_RS21915.
- D-Glucosamine1-phosphate <-> D-Glucosamine phosphate in the cytosol. D-Glucosamine 1-phosphate 1,6-phosphomutase (EC 5.4.2.10), encoded by REQ_RS17355.